beta-Alanine metabolism - Serratia sp. B1
KEGG pathway serb00410
Organism: Serratia sp. B1 (Prokaryotes > Bacteria > Enterobacteria > Serratia)
The steps and any description are KEGG's general ones. This genome's genes are matched to them by orthology.
Only part of this genome's gene assignments is listed here.
Class: Metabolism > Metabolism of other amino acids

Reactions
- Propenoyl-CoA <=> 3-Hydroxypropionyl-CoA. 3-Hydroxypropionyl-CoA <=> Propenoyl-CoA + H2O (R03045, EC 4.2.1.17). Catalysed by 3-hydroxyacyl-CoA dehydrogenase / enoyl-CoA hydratase / 3-hydroxybutyryl-CoA epimerase / enoyl-CoA isomerase: fadB (QEP77_21910).
- beta-Alanine => Pantothenate. ATP + (R)-Pantoate + beta-Alanine <=> AMP + Diphosphate + Pantothenate (R02473, EC 6.3.2.1). Catalysed by pantoate--beta-alanine ligase: panC (QEP77_01800).
- L-Aspartate => beta-Alanine. L-Aspartate <=> beta-Alanine + CO2 (R00489, EC 4.1.1.11). Catalysed by aspartate 1-decarboxylase: panD (QEP77_01795).
- 4-Aminobutyraldehyde => 4-Aminobutanoate. 4-Aminobutyraldehyde + NAD+ + H2O <=> 4-Aminobutanoate + NADH + H+ (R02549, EC 1.2.1.19). Catalysed by aminobutyraldehyde dehydrogenase: patD (QEP77_03695).
